Squalene and cholesterol synthesis in Escherichia coli MP021561 3
Subsystem of AGORA2 Escherichia coli MP021561 3, a genome-scale metabolic model of Escherichia coli MP021561 3, version 2.01. It holds 4 reactions and 7 genes.

1. Diphosphomevalonate Decarboxylase, Cytosol
   (R)-5-Diphosphomevalonate + ATP => ADP + Carbon dioxide + Isopentenyl diphosphate + hydrogenphosphate  (cytosol)
   Genes: WP_000137657.1
   MetaNetX MNXR68753

2. Isopentenyl-Diphosphate D-Isomerase, EC 5.3.3.2
   Isopentenyl diphosphate <=> Dimethylallyl diphosphate  (cytosol)
   Genes: WP_001192804.1 or ECMP0215613_RS18085
   Rhea 23287; KEGG R01123; MetaNetX MNXR100796

3. (2E,6E)-farnesyl-diphosphate diphosphate-lyase(alpha-farnesene-forming)
   Farnesyl diphosphate <=> alpha-Farnesene + Diphosphate  (cytosol)
   Genes: ECMP0215613_RS15095 or WP_000918470.1

4. Mevalonate Kinase (ATP) Cytosol
   ATP + (R)-mevalonate => (R)-5-phosphonatomevalonate(3-) + ADP + proton  (cytosol)
   Genes: ECMP0215613_RS15195 or WP_001219320.1
   MetaNetX MNXR3507

Genes: WP_000137657.1, ECMP0215613_RS15095, WP_000918470.1, WP_001192804.1, ECMP0215613_RS18085, ECMP0215613_RS15195, WP_001219320.1